SRR9205783.asm1 (Gibbons-Lab/2021_microbiome_course_data): Methionine Metabolism
Organism: an organism or community that the file does not name
27 reactions and 19 genes.
The model file names no subsystems; reactions are grouped by the subsystem or pathway that their identifiers have in BiGG, VMH, KEGG or MetaCyc, so a group may be only a fragment of its pathway.

1. Acireductone dioxygenase (ARD_1), EC 1.13.11.54
   1,2-Dihydroxy-5-(methylthio)pent-1-en-3-one + O2 → 4-Methylthio-2-oxobutanoate + Formate + H+  (cytosol)
   Rhea 24504, 24505; KEGG R07364; MetaNetX MNXR95227

2. Methionine transaminase (ARAT), EC 2.6.1.5, 2.6.1.57
   4-Methylthio-2-oxobutanoate + L-Glutamate ⇌ 2-Oxoglutarate + H+ + L-Methionine  (cytosol)
   Genes: k141_109_12 or k141_96_39
   Rhea 25796, 25797; KEGG R07396; MetaNetX MNXR95923

3. Methionine adenosyltransferase (METAT), EC 2.5.1.6
   ATP + H2O + L-Methionine → S-Adenosyl-L-methionine + Phosphate + Diphosphate  (cytosol)
   Genes: k141_55_50
   Rhea 21080, 21081; KEGG R00177; MetaNetX MNXR101407

4. Cytosine 5 methyltransferase (CYTOM), EC 2.1.1.37
   S-Adenosyl-L-methionine + Cytosine ⇌ 5-Methylcytosine + S-Adenosyl-L-homocysteine + H+  (cytosol)
   MetaNetX MNXR97062

5. S-adenosylhomocysteine nucleosidase (AHCYSNS), EC 3.2.2.9
   S-Adenosyl-L-homocysteine + H2O → Adenine + S-Ribosyl-L-homocysteine  (cytosol)
   Genes: k141_51_24
   Rhea 17805, 17806; KEGG R00194; MetaNetX MNXR95625

6. Adenosylhomocysteinase (AHCi), EC 3.3.1.1
   S-Adenosyl-L-homocysteine + H2O ⇌ Adenosine + L-Homocysteine  (cytosol)
   Genes: k141_28_31
   Rhea 21708, 21709; KEGG R00192; MetaNetX MNXR95492

7. Cystathionine beta synthase (CYSTS), EC 4.2.1.22
   L-Homocysteine + L-Serine → L-Cystathionine + H2O  (cytosol)
   Genes: k141_34_11 or k141_6_7
   Rhea 10112, 10113; KEGG R01290; MetaNetX MNXR97019

8. Cystathionine g lyase (CYSTGL), EC 4.4.1.1
   L-Cystathionine + H2O → 2-Oxobutanoate + L-Cysteine + Ammonium  (cytosol)
   Genes: k141_105_29 or k141_120_178
   Rhea 14005, 14006; KEGG R01001; MetaNetX MNXR97012

9. Metb1 (rev) (METB1), EC 2.5.1.48
   O Acetyl L homoserine + L-Cysteine ⇌ Acetate + L-Cystathionine + H+  (cytosol)
   Genes: k141_120_178
   Rhea 30931, 30932; KEGG R03217; MetaNetX MNXR95637

10. HCYSS2
   Acetate + H+ + L-Homocysteine + Sulfite + Oxidized thioredoxin → O Acetyl L homoserine + Reduced thioredoxin + Thiosulfate  (cytosol)
   Genes: k141_120_178

11. O acetylhomoserine  thiol  lyase (AHSERL), EC 2.5.1.49
   O Acetyl L homoserine + Methanethiol → Acetate + H+ + L-Methionine  (cytosol)
   Genes: k141_120_178 or (k141_105_29 and k141_34_11)
   Rhea 10048, 10049; KEGG R00651; MetaNetX MNXR95634

12. Methionine g lyase (METGL), EC 4.4.1.11
   H2O + L-Methionine → 2-Oxobutanoate + Methanethiol + Ammonium  (cytosol)
   Genes: k141_120_178
   Rhea 23800, 23801; KEGG R00654; MetaNetX MNXR101474

13. Methionine oxidation (spontaneous) (METOX1s)
   Hydrogen peroxide + L-Methionine → H2O + L-Methionine Sulfoxide  (cytosol)
   Genes: none (spontaneous)
   MetaNetX MNXR101479

14. L-methionine-S-oxide reductase (METSOXR1), EC 1.8.4.13, 1.8.4.14
   L-Methionine Sulfoxide + Reduced thioredoxin → H2O + L-Methionine + Oxidized thioredoxin  (cytosol)
   Genes: k141_120_71 or k141_59_13 or (k141_120_71 and k141_34_52) or (k141_120_71 and k141_59_13) or (k141_34_52 and k141_62_45) or (k141_59_13 and k141_62_45)
   KEGG R02025; MetaNetX MNXR101484

15. Methionine oxidation 2 (spontaneous) (METOX2s)
   Hydrogen peroxide + L-Methionine → H2O + L-methionine-R-sulfoxide  (cytosol)
   Genes: none (spontaneous)
   MetaNetX MNXR138590

16. L-methionine-R-sulfoxide reductase (METSOXR2), EC 1.8.4.14
   L-methionine-R-sulfoxide + Reduced thioredoxin → H2O + L-Methionine + Oxidized thioredoxin  (cytosol)
   Genes: k141_120_71 or k141_59_13 or (k141_120_71 and k141_34_52) or (k141_120_71 and k141_59_13) or (k141_34_52 and k141_62_45) or (k141_59_13 and k141_62_45)
   KEGG R07608; MetaNetX MNXR138594

17. MS_1
   L-Homocysteine + 5 Methyltetrahydropteroyltri L glutamate C25H36N8O12 ⇌ Tetrahydropteroyltri L glutamate C24H34N8O12 + L-Methionine  (cytosol)
   Genes: k141_114_70

18. O acetylhomoserine  thiol  lyase (AHSERL2), EC 2.5.1.49
   O Acetyl L homoserine + Hydrogen sulfide → Acetate + H+ + L-Homocysteine  (cytosol)
   Genes: k141_105_29 or k141_120_178
   Rhea 27822, 27823; KEGG R01287; MetaNetX MNXR95631

19. Homocysteine S-methyltransferase (HCYSMT), EC 2.1.1.10
   S-Adenosyl-L-methionine + L-Homocysteine → S-Adenosyl-L-homocysteine + H+ + L-Methionine  (cytosol)
   Genes: k141_51_18 or k141_62_85
   Rhea 21820, 21821; KEGG R00650; MetaNetX MNXR100577

20. Methionine synthase (METS), EC 2.1.1.13
   5-Methyltetrahydrofolate + L-Homocysteine → H+ + L-Methionine + 5,6,7,8-Tetrahydrofolate  (cytosol)
   Genes: k141_62_85
   Rhea 11172, 11173; KEGG R00946; MetaNetX MNXR101481

21. O succinylhomoserine lyase  H2S (SHSL2), EC 2.5.1.-, 2.5.1.48
   Hydrogen sulfide + O-Succinyl-L-homoserine ⇌ L-Homocysteine + Succinate + H+  (cytosol)
   Genes: k141_105_29 or k141_120_178
   Rhea 27826, 27827; KEGG R01288; MetaNetX MNXR104382

22. O-succinylhomoserine lyase (H2S) (SHSL2r), EC 2.5.1.-, 2.5.1.48
   Hydrogen sulfide + O-Succinyl-L-homoserine ⇌ H+ + L-Homocysteine + Succinate  (cytosol)
   Genes: k141_120_178
   Rhea 27826, 27827; KEGG R01288; MetaNetX MNXR104382

23. Cystathionine b-lyase (CYSTL), EC 4.4.1.8
   L-Cystathionine + H2O → L-Homocysteine + Ammonium + Pyruvate  (cytosol)
   Genes: k141_120_178 or k141_46_102 or k141_77_6
   Rhea 13965, 13966; KEGG R01286; MetaNetX MNXR96469

24. O-succinylhomoserine lyase (L-cysteine) (SHSL1), EC 2.5.1.48
   L-Cysteine + O-Succinyl-L-homoserine → L-Cystathionine + H+ + Succinate  (cytosol)
   Genes: k141_105_29 or k141_120_178
   Rhea 20397, 20398; KEGG R03260; MetaNetX MNXR104380

25. Homoserine O trans acetylase (HSERTA), EC 2.3.1.31
   Acetyl-CoA + L-Homoserine → O Acetyl L homoserine + CoA  (cytosol)
   Genes: k141_109_14 or k141_120_178
   Rhea 13701, 13702; KEGG R01776; MetaNetX MNXR100736

26. Homoserine O-succinyltransferase (HSST), EC 2.3.1.46
   L-Homoserine + Succinyl-CoA → CoA + O-Succinyl-L-homoserine  (cytosol)
   Genes: k141_109_14
   Rhea 22008, 22009; KEGG R01777; MetaNetX MNXR100741

27. O succinylhomoserine lyase  elimination   reversible (SHSL4r), EC 2.5.1.48, 4.2.99.9
   H2O + O-Succinyl-L-homoserine → 2-Oxobutanoate + H+ + Ammonium + Succinate  (cytosol)
   Genes: k141_105_29 or k141_120_178
   KEGG R00999; MetaNetX MNXR104384

Genes: k141_51_24, k141_28_31, k141_120_178, k141_105_29, k141_34_11, k141_109_12, k141_96_39, k141_46_102, k141_77_6, k141_6_7, k141_51_18, k141_62_85, k141_109_14, k141_55_50, k141_120_71, k141_59_13, k141_34_52, k141_62_45, k141_114_70